Transport reactions in Homo sapiens (part 6 of 20)
Subsystem of blankName (QuantitativeBiology/ai-hackathon-humangem), a genome-scale metabolic model of Homo sapiens. It holds 4157 reactions and 563 genes.

835. MAR05552
   asparagine [cytosol] + cysteine [extracellular] <-> asparagine [extracellular] + cysteine [cytosol]
   Genes: SLC7A5
   Evidence: PMID 14770309, 14770310

836. MAR05088
   asparagine [extracellular] -> asparagine [cytosol]
   Genes: (SLC7A8 and SLC3A2) or SLC7A2 or SLC7A5 or SLC36A1 or SLC7A1 or SLC43A1 or SLC7A7 or SLC7A3 or SLC43A2
   Evidence: PMID 12930836, 16288981, 911815, 10049700, 10574970, 11389679, 11557028, 11564694, 12824232, 14574404

837. MAR05468
   asparagine [cytosol] + glycine [extracellular] <-> asparagine [extracellular] + glycine [cytosol]
   Genes: SLC7A5
   Evidence: PMID 14770309, 14770310

838. MAR05311
   asparagine [extracellular] + Na+ [extracellular] -> asparagine [cytosol] + Na+ [cytosol]
   Genes: SLC6A15 or SLC38A1 or SLC38A2 or SLC38A4
   Evidence: PMID 12845534, 10823827, 11452978, 15632147

839. MAR05495
   asparagine [cytosol] + glutamine [extracellular] <-> asparagine [extracellular] + glutamine [cytosol]
   Genes: SLC7A5
   Evidence: PMID 14770309, 14770310

840. MAR05313
   asparagine [extracellular] + H+ [cytosol] + 2 Na+ [extracellular] -> asparagine [cytosol] + H+ [extracellular] + 2 Na+ [cytosol]
   Genes: SLC38A5 or SLC38A3

841. MAR05507
   asparagine [cytosol] + serine [extracellular] <-> asparagine [extracellular] + serine [cytosol]
   Genes: SLC7A5
   Evidence: PMID 14770309, 14770310

842. MAR05518
   asparagine [cytosol] + methionine [extracellular] <-> asparagine [extracellular] + methionine [cytosol]
   Genes: SLC7A5
   Evidence: PMID 14770309, 14770310

843. MAR05528
   asparagine [cytosol] + tryptophan [extracellular] <-> asparagine [extracellular] + tryptophan [cytosol]
   Genes: SLC7A5 or ABCA1
   Evidence: PMID 14770309, 14770310

844. MAR05537
   asparagine [cytosol] + phenylalanine [extracellular] <-> asparagine [extracellular] + phenylalanine [cytosol]
   Genes: SLC7A5 or ABCA1
   Evidence: PMID 14770309, 14770310

845. MAR05545
   asparagine [cytosol] + tyrosine [extracellular] <-> asparagine [extracellular] + tyrosine [cytosol]
   Genes: SLC7A5
   Evidence: PMID 14770309, 14770310

846. MAR05558
   asparagine [cytosol] + leucine [extracellular] <-> asparagine [extracellular] + leucine [cytosol]
   Genes: SLC7A5
   Evidence: PMID 14770309, 14770310

847. MAR05563
   asparagine [cytosol] + proline [extracellular] <-> asparagine [extracellular] + proline [cytosol]
   Genes: SLC7A5
   Evidence: PMID 14770309, 14770310

848. MAR05568
   asparagine [cytosol] + valine [extracellular] <-> asparagine [extracellular] + valine [cytosol]
   Genes: SLC7A5
   Evidence: PMID 14770309, 14770310

849. MAR05569
   asparagine [cytosol] + threonine [extracellular] <-> asparagine [extracellular] + threonine [cytosol]
   Genes: SLC7A5
   Evidence: PMID 14770309, 14770310

850. MAR05570
   asparagine [cytosol] + homoserine [extracellular] <-> asparagine [extracellular] + homoserine [cytosol]
   Genes: SLC7A5
   Evidence: PMID 14770309, 14770310

851. MAR05571
   asparagine [cytosol] + isoleucine [extracellular] <-> asparagine [extracellular] + isoleucine [cytosol]
   Genes: SLC7A5
   Evidence: PMID 14770309, 14770310

852. MAR05752
   asparagine [extracellular] + glycine [cytosol] + Na+ [extracellular] -> asparagine [cytosol] + glycine [extracellular] + Na+ [cytosol]
   Genes: SLC7A6
   Evidence: PMID 14770309, 14770310

853. MAR05597
   asparagine [cytosol] + glycine [extracellular] + Na+ [extracellular] -> asparagine [extracellular] + glycine [cytosol] + Na+ [cytosol]
   Genes: SLC7A6 or SLC7A5
   Evidence: PMID 14770309, 14770310

854. MAR05754
   asparagine [extracellular] + glutamine [cytosol] + Na+ [extracellular] -> asparagine [cytosol] + glutamine [extracellular] + Na+ [cytosol]
   Genes: SLC7A6 or SLC1A5
   Evidence: PMID 14770309, 14770310

855. MAR05627
   asparagine [cytosol] + glutamine [extracellular] + Na+ [extracellular] -> asparagine [extracellular] + glutamine [cytosol] + Na+ [cytosol]
   Genes: SLC7A6 or SLC1A5
   Evidence: PMID 14770309, 14770310

856. MAR05755
   asparagine [extracellular] + Na+ [extracellular] + serine [cytosol] -> asparagine [cytosol] + Na+ [cytosol] + serine [extracellular]
   Genes: SLC7A6 or SLC1A5
   Evidence: PMID 14770309, 14770310

857. MAR05642
   asparagine [cytosol] + Na+ [extracellular] + serine [extracellular] -> asparagine [extracellular] + Na+ [cytosol] + serine [cytosol]
   Genes: SLC7A6 or SLC1A5
   Evidence: PMID 14770309, 14770310

858. MAR05756
   asparagine [extracellular] + methionine [cytosol] + Na+ [extracellular] -> asparagine [cytosol] + methionine [extracellular] + Na+ [cytosol]
   Genes: SLC7A6
   Evidence: PMID 14770309, 14770310

859. MAR05657
   asparagine [cytosol] + methionine [extracellular] + Na+ [extracellular] -> asparagine [extracellular] + methionine [cytosol] + Na+ [cytosol]
   Genes: SLC7A6 or SLC7A5
   Evidence: PMID 14770309, 14770310

860. MAR05757
   asparagine [extracellular] + Na+ [extracellular] + tryptophan [cytosol] -> asparagine [cytosol] + Na+ [cytosol] + tryptophan [extracellular]
   Genes: SLC7A6
   Evidence: PMID 14770309, 14770310

861. MAR05672
   asparagine [cytosol] + Na+ [extracellular] + tryptophan [extracellular] -> asparagine [extracellular] + Na+ [cytosol] + tryptophan [cytosol]
   Genes: SLC7A6 or SLC7A5
   Evidence: PMID 14770309, 14770310

862. MAR05758
   asparagine [extracellular] + Na+ [extracellular] + phenylalanine [cytosol] -> asparagine [cytosol] + Na+ [cytosol] + phenylalanine [extracellular]
   Genes: SLC7A6
   Evidence: PMID 14770309, 14770310

863. MAR05687
   asparagine [cytosol] + Na+ [extracellular] + phenylalanine [extracellular] -> asparagine [extracellular] + Na+ [cytosol] + phenylalanine [cytosol]
   Genes: SLC7A6
   Evidence: PMID 14770309, 14770310

864. MAR05759
   asparagine [extracellular] + Na+ [extracellular] + tyrosine [cytosol] -> asparagine [cytosol] + Na+ [cytosol] + tyrosine [extracellular]
   Genes: SLC7A6
   Evidence: PMID 14770309, 14770310

865. MAR05702
   asparagine [cytosol] + Na+ [extracellular] + tyrosine [extracellular] -> asparagine [extracellular] + Na+ [cytosol] + tyrosine [cytosol]
   Genes: SLC7A6
   Evidence: PMID 14770309, 14770310

866. MAR05760
   asparagine [extracellular] + cysteine [cytosol] + Na+ [extracellular] -> asparagine [cytosol] + cysteine [extracellular] + Na+ [cytosol]
   Genes: SLC7A6 or SLC1A5
   Evidence: PMID 14770309, 14770310

867. MAR05717
   asparagine [cytosol] + cysteine [extracellular] + Na+ [extracellular] -> asparagine [extracellular] + cysteine [cytosol] + Na+ [cytosol]
   Genes: SLC7A6 or SLC1A5 or SLC1A4
   Evidence: PMID 14770309, 14770310

868. MAR05761
   asparagine [extracellular] + leucine [cytosol] + Na+ [extracellular] -> asparagine [cytosol] + leucine [extracellular] + Na+ [cytosol]
   Genes: SLC7A6
   Evidence: PMID 14770309, 14770310

869. MAR05732
   asparagine [cytosol] + leucine [extracellular] + Na+ [extracellular] -> asparagine [extracellular] + leucine [cytosol] + Na+ [cytosol]
   Genes: SLC7A6
   Evidence: PMID 14770309, 14770310

870. MAR05762
   asparagine [extracellular] + Na+ [extracellular] + proline [cytosol] -> asparagine [cytosol] + Na+ [cytosol] + proline [extracellular]
   Genes: SLC7A6
   Evidence: PMID 14770309, 14770310

871. MAR05747
   asparagine [cytosol] + Na+ [extracellular] + proline [extracellular] -> asparagine [extracellular] + Na+ [cytosol] + proline [cytosol]
   Genes: SLC7A6
   Evidence: PMID 14770309, 14770310

872. MAR05763
   asparagine [extracellular] + Na+ [extracellular] + valine [cytosol] -> asparagine [cytosol] + Na+ [cytosol] + valine [extracellular]
   Genes: SLC7A6
   Evidence: PMID 14770309, 14770310

873. MAR05778
   asparagine [cytosol] + Na+ [extracellular] + valine [extracellular] -> asparagine [extracellular] + Na+ [cytosol] + valine [cytosol]
   Genes: SLC7A6
   Evidence: PMID 14770309, 14770310

874. MAR05764
   asparagine [extracellular] + Na+ [extracellular] + threonine [cytosol] -> asparagine [cytosol] + Na+ [cytosol] + threonine [extracellular]
   Genes: SLC7A6 or SLC1A5
   Evidence: PMID 14770309, 14770310

875. MAR05793
   asparagine [cytosol] + Na+ [extracellular] + threonine [extracellular] -> asparagine [extracellular] + Na+ [cytosol] + threonine [cytosol]
   Genes: SLC7A6 or SLC1A5
   Evidence: PMID 14770309, 14770310

876. MAR05765
   asparagine [extracellular] + homoserine [cytosol] + Na+ [extracellular] -> asparagine [cytosol] + homoserine [extracellular] + Na+ [cytosol]
   Genes: SLC7A6
   Evidence: PMID 14770309, 14770310

877. MAR05808
   asparagine [cytosol] + homoserine [extracellular] + Na+ [extracellular] -> asparagine [extracellular] + homoserine [cytosol] + Na+ [cytosol]
   Genes: SLC7A6
   Evidence: PMID 14770309, 14770310

878. MAR05766
   asparagine [extracellular] + isoleucine [cytosol] + Na+ [extracellular] -> asparagine [cytosol] + isoleucine [extracellular] + Na+ [cytosol]
   Genes: SLC7A6
   Evidence: PMID 14770309, 14770310

879. MAR05823
   asparagine [cytosol] + isoleucine [extracellular] + Na+ [extracellular] -> asparagine [extracellular] + isoleucine [cytosol] + Na+ [cytosol]
   Genes: SLC7A6
   Evidence: PMID 14770309, 14770310

880. MAR05882
   asparagine [extracellular] + lysine [cytosol] + Na+ [extracellular] -> asparagine [cytosol] + lysine [extracellular] + Na+ [cytosol]
   Genes: SLC7A6
   Evidence: PMID 14770309, 14770310

881. MAR05918
   asparagine [cytosol] + lysine [extracellular] -> asparagine [extracellular] + lysine [cytosol]
   Genes: SLC7A9 and SLC7A6 and SLC3A1
   Evidence: PMID 14770309, 14770310

882. MAR05884
   asparagine [extracellular] + Na+ [extracellular] + ornithine [cytosol] -> asparagine [cytosol] + Na+ [cytosol] + ornithine [extracellular]
   Genes: SLC7A6
   Evidence: PMID 14770309, 14770310

883. MAR05950
   asparagine [cytosol] + ornithine [extracellular] -> asparagine [extracellular] + ornithine [cytosol]
   Genes: SLC7A9 and SLC7A6 and SLC3A1
   Evidence: PMID 14770309, 14770310

884. MAR05885
   asparagine [extracellular] + histidine [cytosol] + Na+ [extracellular] -> asparagine [cytosol] + histidine [extracellular] + Na+ [cytosol]
   Genes: SLC7A6
   Evidence: PMID 14770309, 14770310

885. MAR05966
   asparagine [cytosol] + histidine [extracellular] -> asparagine [extracellular] + histidine [cytosol]
   Genes: SLC7A9 and SLC7A6 and SLC3A1
   Evidence: PMID 14770309, 14770310

886. MAR05886
   asparagine [extracellular] + citrulline [cytosol] + Na+ [extracellular] -> asparagine [cytosol] + citrulline [extracellular] + Na+ [cytosol]
   Genes: SLC7A6
   Evidence: PMID 14770309, 14770310

887. MAR05982
   asparagine [cytosol] + citrulline [extracellular] -> asparagine [extracellular] + citrulline [cytosol]
   Genes: SLC7A9 and SLC7A6 and SLC3A1
   Evidence: PMID 14770309, 14770310

888. MAR06382
   asparagine [extracellular] + H+ [cytosol] + Na+ [extracellular] -> asparagine [cytosol] + H+ [extracellular] + Na+ [cytosol]
   Genes: SLC38A5 or SLC38A1 or SLC38A2 or SLC38A4
   Evidence: PMID 12845534

889. MAR05096
   asparagine [cytosol] -> asparagine [mitochondria]
   Evidence: PMID 11452978

890. Transport of L-Asparagine by Atb0 Transporter (MAR06865)
   asparagine [extracellular] + chloride [extracellular] + 2 Na+ [extracellular] -> asparagine [cytosol] + chloride [cytosol] + 2 Na+ [cytosol]
   Genes: SLC6A14
   Evidence: PMID 18195088

891. Asparagine Transport by B0At3 (MAR09872)
   asparagine [extracellular] + chloride [extracellular] + Na+ [extracellular] -> asparagine [cytosol] + chloride [cytosol] + Na+ [cytosol]
   Genes: CLTRN and SLC6A18

892. MAR04849
   citrulline [cytosol] <-> citrulline [extracellular]
   Genes: SLC7A2
   Evidence: PMID 14770310, 11004451, 15465786, 16082501, 17466261, 7718542, 10049700, 10072483, 10391915, 10574970, 11311135, 11389679, 11557028, 11564694, 11742812, 11827462, 12117417, 12824232, 14574404, 7690540, 9751058, 9759917, 12883891, 16288981, 1904693, 4424190, 6432599, 9868191

893. MAR04995
   citrulline [extracellular] + H+ [extracellular] + ornithine [cytosol] -> citrulline [cytosol] + H+ [cytosol] + ornithine [extracellular]
   Evidence: PMID 14770309, 14770310

894. MAR05581
   citrulline [cytosol] + lysine [extracellular] <-> citrulline [extracellular] + lysine [cytosol]
   Genes: SLC7A6 or SLC7A5
   Evidence: PMID 14770309, 14770310

895. MAR05586
   citrulline [cytosol] + histidine [extracellular] <-> citrulline [extracellular] + histidine [cytosol]
   Genes: SLC7A6 or SLC7A5
   Evidence: PMID 14770309, 14770310

896. MAR05971
   citrulline [extracellular] + glycine [cytosol] -> citrulline [cytosol] + glycine [extracellular]
   Genes: SLC7A9 and SLC7A6 and SLC3A1
   Evidence: PMID 14770309, 14770310

897. MAR05831
   citrulline [cytosol] + glycine [extracellular] + Na+ [extracellular] -> citrulline [extracellular] + glycine [cytosol] + Na+ [cytosol]
   Genes: SLC7A6
   Evidence: PMID 14770309, 14770310

898. MAR05973
   citrulline [extracellular] + glutamine [cytosol] -> citrulline [cytosol] + glutamine [extracellular]
   Genes: SLC7A9 and SLC7A6 and SLC3A1
   Evidence: PMID 14770309, 14770310

899. MAR05841
   citrulline [cytosol] + glutamine [extracellular] + Na+ [extracellular] -> citrulline [extracellular] + glutamine [cytosol] + Na+ [cytosol]
   Genes: SLC7A6
   Evidence: PMID 14770309, 14770310

900. MAR05974
   citrulline [extracellular] + serine [cytosol] -> citrulline [cytosol] + serine [extracellular]
   Genes: SLC7A9 and SLC7A6 and SLC3A1
   Evidence: PMID 14770309, 14770310

901. MAR05846
   citrulline [cytosol] + Na+ [extracellular] + serine [extracellular] -> citrulline [extracellular] + Na+ [cytosol] + serine [cytosol]
   Genes: SLC7A6
   Evidence: PMID 14770309, 14770310

902. MAR05975
   citrulline [extracellular] + methionine [cytosol] -> citrulline [cytosol] + methionine [extracellular]
   Genes: SLC7A9 and SLC7A6 and SLC3A1
   Evidence: PMID 14770309, 14770310

903. MAR05851
   citrulline [cytosol] + methionine [extracellular] + Na+ [extracellular] -> citrulline [extracellular] + methionine [cytosol] + Na+ [cytosol]
   Genes: SLC7A6
   Evidence: PMID 14770309, 14770310

904. MAR05976
   citrulline [extracellular] + tryptophan [cytosol] -> citrulline [cytosol] + tryptophan [extracellular]
   Genes: SLC7A9 and SLC7A6 and SLC3A1
   Evidence: PMID 14770309, 14770310

905. MAR05856
   citrulline [cytosol] + Na+ [extracellular] + tryptophan [extracellular] -> citrulline [extracellular] + Na+ [cytosol] + tryptophan [cytosol]
   Genes: SLC7A6
   Evidence: PMID 14770309, 14770310

906. MAR05977
   citrulline [extracellular] + phenylalanine [cytosol] -> citrulline [cytosol] + phenylalanine [extracellular]
   Genes: SLC7A9 and SLC7A6 and SLC3A1
   Evidence: PMID 14770309, 14770310

907. MAR05861
   citrulline [cytosol] + Na+ [extracellular] + phenylalanine [extracellular] -> citrulline [extracellular] + Na+ [cytosol] + phenylalanine [cytosol]
   Genes: SLC7A6
   Evidence: PMID 14770309, 14770310

908. MAR05978
   citrulline [extracellular] + tyrosine [cytosol] -> citrulline [cytosol] + tyrosine [extracellular]
   Genes: SLC7A9 and SLC7A6 and SLC3A1
   Evidence: PMID 14770309, 14770310

909. MAR05866
   citrulline [cytosol] + Na+ [extracellular] + tyrosine [extracellular] -> citrulline [extracellular] + Na+ [cytosol] + tyrosine [cytosol]
   Genes: SLC7A6
   Evidence: PMID 14770309, 14770310

910. MAR05979
   citrulline [extracellular] + cysteine [cytosol] -> citrulline [cytosol] + cysteine [extracellular]
   Genes: SLC7A9 and SLC7A6 and SLC3A1
   Evidence: PMID 14770309, 14770310

911. MAR05871
   citrulline [cytosol] + cysteine [extracellular] + Na+ [extracellular] -> citrulline [extracellular] + cysteine [cytosol] + Na+ [cytosol]
   Genes: SLC7A6
   Evidence: PMID 14770309, 14770310

912. MAR05980
   citrulline [extracellular] + leucine [cytosol] -> citrulline [cytosol] + leucine [extracellular]
   Genes: SLC7A9 and SLC7A6 and SLC3A1
   Evidence: PMID 14770309, 14770310

913. MAR05876
   citrulline [cytosol] + leucine [extracellular] + Na+ [extracellular] -> citrulline [extracellular] + leucine [cytosol] + Na+ [cytosol]
   Genes: SLC7A6
   Evidence: PMID 14770309, 14770310

914. MAR05981
   citrulline [extracellular] + proline [cytosol] -> citrulline [cytosol] + proline [extracellular]
   Genes: SLC7A9 and SLC7A6 and SLC3A1
   Evidence: PMID 14770309, 14770310

915. MAR05881
   citrulline [cytosol] + Na+ [extracellular] + proline [extracellular] -> citrulline [extracellular] + Na+ [cytosol] + proline [cytosol]
   Genes: SLC7A6
   Evidence: PMID 14770309, 14770310

916. MAR05983
   citrulline [extracellular] + valine [cytosol] -> citrulline [cytosol] + valine [extracellular]
   Genes: SLC7A9 and SLC7A6 and SLC3A1
   Evidence: PMID 14770309, 14770310

917. MAR05891
   citrulline [cytosol] + Na+ [extracellular] + valine [extracellular] -> citrulline [extracellular] + Na+ [cytosol] + valine [cytosol]
   Genes: SLC7A6
   Evidence: PMID 14770309, 14770310

918. MAR05984
   citrulline [extracellular] + threonine [cytosol] -> citrulline [cytosol] + threonine [extracellular]
   Genes: SLC7A9 and SLC7A6 and SLC3A1
   Evidence: PMID 14770309, 14770310

919. MAR05896
   citrulline [cytosol] + Na+ [extracellular] + threonine [extracellular] -> citrulline [extracellular] + Na+ [cytosol] + threonine [cytosol]
   Genes: SLC7A6
   Evidence: PMID 14770309, 14770310

920. MAR05985
   citrulline [extracellular] + homoserine [cytosol] -> citrulline [cytosol] + homoserine [extracellular]
   Genes: SLC7A9 and SLC7A6 and SLC3A1
   Evidence: PMID 14770309, 14770310

921. MAR05901
   citrulline [cytosol] + homoserine [extracellular] + Na+ [extracellular] -> citrulline [extracellular] + homoserine [cytosol] + Na+ [cytosol]
   Genes: SLC7A6
   Evidence: PMID 14770309, 14770310

922. MAR05986
   citrulline [extracellular] + isoleucine [cytosol] -> citrulline [cytosol] + isoleucine [extracellular]
   Genes: SLC7A9 and SLC7A6 and SLC3A1
   Evidence: PMID 14770309, 14770310

923. MAR05906
   citrulline [cytosol] + isoleucine [extracellular] + Na+ [extracellular] -> citrulline [extracellular] + isoleucine [cytosol] + Na+ [cytosol]
   Genes: SLC7A6
   Evidence: PMID 14770309, 14770310

924. Amino Acid-Polyamine-Organocation (Apc) Tcdb:2.A.3.8.15 (MAR02226)
   citrulline [cytosol] + ornithine [extracellular] <-> citrulline [extracellular] + ornithine [cytosol]
   Genes: SLC7A9
   Evidence: PMID 14770309, 14770310

925. MAR05579
   lysine [cytosol] + ornithine [extracellular] <-> lysine [extracellular] + ornithine [cytosol]
   Genes: SLC7A6 or SLC7A5
   Evidence: PMID 14770309, 14770310

926. MAR05071
   lysine [extracellular] -> lysine [cytosol]
   Genes: SLC7A2 or SLC38A4 or SLC7A1 or SLC7A3
   Evidence: PMID 17466261, 7718542, 10049700, 10072483, 10391915, 10574970, 11004451, 11311135, 11389679, 11557028, 11564694, 11742812, 11827462, 12117417, 12824232, 14574404, 14770310, 7690540, 9751058, 9759917, 12883891, 16288981, 1904693, 4424190, 6432599, 9868191, 15465786, 16082501

927. MAR05580
   histidine [cytosol] + lysine [extracellular] <-> histidine [extracellular] + lysine [cytosol]
   Genes: SLC7A6 or SLC7A5
   Evidence: PMID 14770309, 14770310

928. MAR05070
   histidine [cytosol] <-> histidine [extracellular]
   Genes: (SLC7A8 and SLC3A2) or SLC7A2 or SLC7A5 or SLC36A1 or SLC7A1 or SLC43A1 or SLC7A7 or SLC7A3 or SLC43A2
   Evidence: PMID 14770310, 11004451, 15465786, 16082501, 17466261, 7718542, 10049700, 10072483, 10391915, 10574970, 11311135, 11389679, 11557028, 11564694, 11742812, 11827462, 12117417, 12824232, 14574404, 7690540, 9751058, 9759917, 12883891, 16288981, 1904693, 4424190, 6432599, 9868191

929. MAR05333
   histidine [extracellular] + Na+ [extracellular] -> histidine [cytosol] + Na+ [cytosol]
   Genes: SLC38A2 or SLC38A4
   Evidence: PMID 10823827, 12845534

930. MAR05585
   histidine [cytosol] + ornithine [extracellular] <-> histidine [extracellular] + ornithine [cytosol]
   Genes: SLC7A6 or SLC7A5
   Evidence: PMID 14770309, 14770310

931. MAR05335
   H+ [cytosol] + histidine [extracellular] + 2 Na+ [extracellular] -> H+ [extracellular] + histidine [cytosol] + 2 Na+ [cytosol]
   Genes: SLC38A3

932. MAR05830
   glycine [extracellular] + histidine [cytosol] + Na+ [extracellular] -> glycine [cytosol] + histidine [extracellular] + Na+ [cytosol]
   Genes: SLC7A6
   Evidence: PMID 14770309, 14770310

933. MAR05460
   glycine [cytosol] + serine [extracellular] <-> glycine [extracellular] + serine [cytosol]
   Genes: SLC7A5 or SLC7A10 or SLC3A2
   Evidence: PMID 14770309, 14770310

934. MAR05320
   glycine [extracellular] + Na+ [extracellular] -> glycine [cytosol] + Na+ [cytosol]
   Genes: SLC38A1 or SLC38A2 or SLC38A4 or SLC6A19
   Evidence: PMID 12845534, 10823827, 11452978, 15632147

935. MAR05462
   glycine [cytosol] + tryptophan [extracellular] <-> glycine [extracellular] + tryptophan [cytosol]
   Genes: SLC7A5
   Evidence: PMID 14770309, 14770310

936. MAR05463
   glycine [cytosol] + phenylalanine [extracellular] <-> glycine [extracellular] + phenylalanine [cytosol]
   Genes: SLC7A5
   Evidence: PMID 14770309, 14770310

937. MAR05464
   glycine [cytosol] + tyrosine [extracellular] <-> glycine [extracellular] + tyrosine [cytosol]
   Genes: SLC7A5
   Evidence: PMID 14770309, 14770310

938. MAR05466
   glycine [cytosol] + leucine [extracellular] <-> glycine [extracellular] + leucine [cytosol]
   Genes: SLC7A5
   Evidence: PMID 14770309, 14770310

939. MAR05467
   glycine [cytosol] + proline [extracellular] <-> glycine [extracellular] + proline [cytosol]
   Genes: SLC7A5
   Evidence: PMID 14770309, 14770310

940. MAR05469
   glycine [cytosol] + valine [extracellular] <-> glycine [extracellular] + valine [cytosol]
   Genes: SLC7A5
   Evidence: PMID 14770309, 14770310

941. MAR05470
   glycine [cytosol] + threonine [extracellular] <-> glycine [extracellular] + threonine [cytosol]
   Genes: SLC7A5 or SLC7A10 or SLC3A2
   Evidence: PMID 14770309, 14770310

942. MAR05471
   glycine [cytosol] + homoserine [extracellular] <-> glycine [extracellular] + homoserine [cytosol]
   Genes: SLC7A5
   Evidence: PMID 14770309, 14770310

943. MAR05472
   glycine [cytosol] + isoleucine [extracellular] <-> glycine [extracellular] + isoleucine [cytosol]
   Genes: SLC7A5
   Evidence: PMID 14770309, 14770310

944. MAR05588
   glutamine [cytosol] + glycine [extracellular] + Na+ [extracellular] -> glutamine [extracellular] + glycine [cytosol] + Na+ [cytosol]
   Genes: SLC7A6 or SLC7A5
   Evidence: PMID 14770309, 14770310

945. MAR05493
   glutamine [cytosol] + leucine [extracellular] <-> glutamine [extracellular] + leucine [cytosol]
   Genes: SLC7A5
   Evidence: PMID 14770309, 14770310

946. MAR05494
   glutamine [cytosol] + proline [extracellular] <-> glutamine [extracellular] + proline [cytosol]
   Genes: SLC7A5
   Evidence: PMID 14770309, 14770310

947. MAR05496
   glutamine [cytosol] + valine [extracellular] <-> glutamine [extracellular] + valine [cytosol]
   Genes: SLC7A5
   Evidence: PMID 14770309, 14770310

948. MAR05497
   glutamine [cytosol] + threonine [extracellular] <-> glutamine [extracellular] + threonine [cytosol]
   Genes: SLC7A5 or SLC7A10 or SLC3A2
   Evidence: PMID 14770309, 14770310

949. MAR05498
   glutamine [cytosol] + homoserine [extracellular] <-> glutamine [extracellular] + homoserine [cytosol]
   Genes: SLC7A5
   Evidence: PMID 14770309, 14770310

950. MAR05499
   glutamine [cytosol] + isoleucine [extracellular] <-> glutamine [extracellular] + isoleucine [cytosol]
   Genes: SLC7A5
   Evidence: PMID 14770309, 14770310

951. MAR05617
   glutamine [extracellular] + glycine [cytosol] + Na+ [extracellular] -> glutamine [cytosol] + glycine [extracellular] + Na+ [cytosol]
   Genes: SLC7A6 or SLC7A5
   Evidence: PMID 14770309, 14770310

952. MAR05634
   glutamine [cytosol] + Na+ [extracellular] + serine [extracellular] -> glutamine [extracellular] + Na+ [cytosol] + serine [cytosol]
   Genes: SLC7A6 or SLC1A5
   Evidence: PMID 14770309, 14770310

953. MAR05619
   glutamine [extracellular] + Na+ [extracellular] + serine [cytosol] -> glutamine [cytosol] + Na+ [cytosol] + serine [extracellular]
   Genes: SLC7A6 or SLC1A5
   Evidence: PMID 14770309, 14770310

954. MAR05649
   glutamine [cytosol] + methionine [extracellular] + Na+ [extracellular] -> glutamine [extracellular] + methionine [cytosol] + Na+ [cytosol]
   Genes: SLC7A6 or SLC7A5
   Evidence: PMID 14770309, 14770310

955. MAR05620
   glutamine [extracellular] + methionine [cytosol] + Na+ [extracellular] -> glutamine [cytosol] + methionine [extracellular] + Na+ [cytosol]
   Genes: SLC7A6 or SLC7A5
   Evidence: PMID 14770309, 14770310

956. MAR05664
   glutamine [cytosol] + Na+ [extracellular] + tryptophan [extracellular] -> glutamine [extracellular] + Na+ [cytosol] + tryptophan [cytosol]
   Genes: SLC7A6 or SLC7A5
   Evidence: PMID 14770309, 14770310

957. MAR05621
   glutamine [extracellular] + Na+ [extracellular] + tryptophan [cytosol] -> glutamine [cytosol] + Na+ [cytosol] + tryptophan [extracellular]
   Genes: SLC7A6 or SLC7A5
   Evidence: PMID 14770309, 14770310

958. MAR05679
   glutamine [cytosol] + Na+ [extracellular] + phenylalanine [extracellular] -> glutamine [extracellular] + Na+ [cytosol] + phenylalanine [cytosol]
   Genes: SLC7A6
   Evidence: PMID 14770309, 14770310

959. MAR05622
   glutamine [extracellular] + Na+ [extracellular] + phenylalanine [cytosol] -> glutamine [cytosol] + Na+ [cytosol] + phenylalanine [extracellular]
   Genes: SLC7A6 or SLC7A5
   Evidence: PMID 14770309, 14770310

960. MAR05694
   glutamine [cytosol] + Na+ [extracellular] + tyrosine [extracellular] -> glutamine [extracellular] + Na+ [cytosol] + tyrosine [cytosol]
   Genes: SLC7A6
   Evidence: PMID 14770309, 14770310

961. MAR05623
   glutamine [extracellular] + Na+ [extracellular] + tyrosine [cytosol] -> glutamine [cytosol] + Na+ [cytosol] + tyrosine [extracellular]
   Genes: SLC7A6 or SLC7A5
   Evidence: PMID 14770309, 14770310

962. MAR05709
   cysteine [extracellular] + glutamine [cytosol] + Na+ [extracellular] -> cysteine [cytosol] + glutamine [extracellular] + Na+ [cytosol]
   Genes: SLC7A6 or SLC1A5 or SLC1A4
   Evidence: PMID 14770309, 14770310

963. MAR05553
   cysteine [cytosol] + valine [extracellular] <-> cysteine [extracellular] + valine [cytosol]
   Genes: SLC7A5
   Evidence: PMID 14770309, 14770310

964. MAR05554
   cysteine [cytosol] + threonine [extracellular] <-> cysteine [extracellular] + threonine [cytosol]
   Genes: SLC7A5
   Evidence: PMID 14770309, 14770310

965. MAR05555
   cysteine [cytosol] + homoserine [extracellular] <-> cysteine [extracellular] + homoserine [cytosol]
   Genes: SLC7A5
   Evidence: PMID 14770309, 14770310

966. MAR05556
   cysteine [cytosol] + isoleucine [extracellular] <-> cysteine [extracellular] + isoleucine [cytosol]
   Genes: SLC7A5
   Evidence: PMID 14770309, 14770310

967. MAR05707
   cysteine [extracellular] + glycine [cytosol] + Na+ [extracellular] -> cysteine [cytosol] + glycine [extracellular] + Na+ [cytosol]
   Genes: SLC7A6
   Evidence: PMID 14770309, 14770310

968. MAR05594
   cysteine [cytosol] + glycine [extracellular] + Na+ [extracellular] -> cysteine [extracellular] + glycine [cytosol] + Na+ [cytosol]
   Genes: SLC7A6 or SLC7A5
   Evidence: PMID 14770309, 14770310

969. MAR05710
   cysteine [extracellular] + Na+ [extracellular] + serine [cytosol] -> cysteine [cytosol] + Na+ [cytosol] + serine [extracellular]
   Genes: SLC7A6 or SLC1A5 or SLC1A4
   Evidence: PMID 14770309, 14770310

970. MAR05624
   cysteine [cytosol] + glutamine [extracellular] + Na+ [extracellular] -> cysteine [extracellular] + glutamine [cytosol] + Na+ [cytosol]
   Genes: SLC7A6 or SLC1A5
   Evidence: PMID 14770309, 14770310

971. MAR05711
   cysteine [extracellular] + methionine [cytosol] + Na+ [extracellular] -> cysteine [cytosol] + methionine [extracellular] + Na+ [cytosol]
   Genes: SLC7A6
   Evidence: PMID 14770309, 14770310

972. MAR05639
   cysteine [cytosol] + Na+ [extracellular] + serine [extracellular] -> cysteine [extracellular] + Na+ [cytosol] + serine [cytosol]
   Genes: SLC7A6 or SLC1A5 or SLC1A4
   Evidence: PMID 14770309, 14770310

973. MAR05712
   cysteine [extracellular] + Na+ [extracellular] + tryptophan [cytosol] -> cysteine [cytosol] + Na+ [cytosol] + tryptophan [extracellular]
   Genes: SLC7A6
   Evidence: PMID 14770309, 14770310

974. MAR05654
   cysteine [cytosol] + methionine [extracellular] + Na+ [extracellular] -> cysteine [extracellular] + methionine [cytosol] + Na+ [cytosol]
   Genes: SLC7A6 or SLC7A5
   Evidence: PMID 14770309, 14770310

975. MAR05713
   cysteine [extracellular] + Na+ [extracellular] + phenylalanine [cytosol] -> cysteine [cytosol] + Na+ [cytosol] + phenylalanine [extracellular]
   Genes: SLC7A6
   Evidence: PMID 14770309, 14770310

976. MAR05669
   cysteine [cytosol] + Na+ [extracellular] + tryptophan [extracellular] -> cysteine [extracellular] + Na+ [cytosol] + tryptophan [cytosol]
   Genes: SLC7A6 or SLC7A5
   Evidence: PMID 14770309, 14770310

977. MAR05714
   cysteine [extracellular] + Na+ [extracellular] + tyrosine [cytosol] -> cysteine [cytosol] + Na+ [cytosol] + tyrosine [extracellular]
   Genes: SLC7A6
   Evidence: PMID 14770309, 14770310

978. MAR05684
   cysteine [cytosol] + Na+ [extracellular] + phenylalanine [extracellular] -> cysteine [extracellular] + Na+ [cytosol] + phenylalanine [cytosol]
   Genes: SLC7A6
   Evidence: PMID 14770309, 14770310

979. MAR05715
   cysteine [extracellular] + leucine [cytosol] + Na+ [extracellular] -> cysteine [cytosol] + leucine [extracellular] + Na+ [cytosol]
   Genes: SLC7A6
   Evidence: PMID 14770309, 14770310

980. MAR05699
   cysteine [cytosol] + Na+ [extracellular] + tyrosine [extracellular] -> cysteine [extracellular] + Na+ [cytosol] + tyrosine [cytosol]
   Genes: SLC7A6
   Evidence: PMID 14770309, 14770310

981. MAR05716
   cysteine [extracellular] + Na+ [extracellular] + proline [cytosol] -> cysteine [cytosol] + Na+ [cytosol] + proline [extracellular]
   Genes: SLC7A6
   Evidence: PMID 14770309, 14770310

982. MAR05730
   cysteine [cytosol] + leucine [extracellular] + Na+ [extracellular] -> cysteine [extracellular] + leucine [cytosol] + Na+ [cytosol]
   Genes: SLC7A6
   Evidence: PMID 14770309, 14770310

983. MAR05718
   cysteine [extracellular] + Na+ [extracellular] + valine [cytosol] -> cysteine [cytosol] + Na+ [cytosol] + valine [extracellular]
   Genes: SLC7A6
   Evidence: PMID 14770309, 14770310

984. MAR05745
   cysteine [cytosol] + Na+ [extracellular] + proline [extracellular] -> cysteine [extracellular] + Na+ [cytosol] + proline [cytosol]
   Genes: SLC7A6
   Evidence: PMID 14770309, 14770310

985. MAR05719
   cysteine [extracellular] + Na+ [extracellular] + threonine [cytosol] -> cysteine [cytosol] + Na+ [cytosol] + threonine [extracellular]
   Genes: SLC7A6 or SLC1A5 or SLC1A4 or SLC7A11
   Evidence: PMID 14770309, 14770310

986. MAR05775
   cysteine [cytosol] + Na+ [extracellular] + valine [extracellular] -> cysteine [extracellular] + Na+ [cytosol] + valine [cytosol]
   Genes: SLC7A6
   Evidence: PMID 14770309, 14770310

987. MAR05720
   cysteine [extracellular] + homoserine [cytosol] + Na+ [extracellular] -> cysteine [cytosol] + homoserine [extracellular] + Na+ [cytosol]
   Genes: SLC7A6
   Evidence: PMID 14770309, 14770310

988. MAR05790
   cysteine [cytosol] + Na+ [extracellular] + threonine [extracellular] -> cysteine [extracellular] + Na+ [cytosol] + threonine [cytosol]
   Genes: SLC7A6 or SLC1A5 or SLC1A4
   Evidence: PMID 14770309, 14770310

989. MAR05721
   cysteine [extracellular] + isoleucine [cytosol] + Na+ [extracellular] -> cysteine [cytosol] + isoleucine [extracellular] + Na+ [cytosol]
   Genes: SLC7A6
   Evidence: PMID 14770309, 14770310

990. MAR05805
   cysteine [cytosol] + homoserine [extracellular] + Na+ [extracellular] -> cysteine [extracellular] + homoserine [cytosol] + Na+ [cytosol]
   Genes: SLC7A6
   Evidence: PMID 14770309, 14770310

991. MAR05867
   cysteine [extracellular] + lysine [cytosol] + Na+ [extracellular] -> cysteine [cytosol] + lysine [extracellular] + Na+ [cytosol]
   Genes: SLC7A6
   Evidence: PMID 14770309, 14770310

992. MAR05820
   cysteine [cytosol] + isoleucine [extracellular] + Na+ [extracellular] -> cysteine [extracellular] + isoleucine [cytosol] + Na+ [cytosol]
   Genes: SLC7A6
   Evidence: PMID 14770309, 14770310

993. MAR05869
   cysteine [extracellular] + Na+ [extracellular] + ornithine [cytosol] -> cysteine [cytosol] + Na+ [cytosol] + ornithine [extracellular]
   Genes: SLC7A6
   Evidence: PMID 14770309, 14770310

994. MAR05915
   cysteine [cytosol] + lysine [extracellular] -> cysteine [extracellular] + lysine [cytosol]
   Genes: SLC7A9 and SLC7A6 and SLC3A1
   Evidence: PMID 14770309, 14770310

995. MAR05870
   cysteine [extracellular] + histidine [cytosol] + Na+ [extracellular] -> cysteine [cytosol] + histidine [extracellular] + Na+ [cytosol]
   Genes: SLC7A6
   Evidence: PMID 14770309, 14770310

996. MAR05947
   cysteine [cytosol] + ornithine [extracellular] -> cysteine [extracellular] + ornithine [cytosol]
   Genes: SLC7A9 and SLC7A6 and SLC3A1
   Evidence: PMID 14770309, 14770310

997. MAR06377
   cysteine [extracellular] + Na+ [extracellular] -> cysteine [cytosol] + Na+ [cytosol]
   Genes: SLC6A15 or SLC1A5 or SLC1A4 or SLC38A4 or SLC6A19
   Evidence: PMID 12845534, 10823827, 11452978, 15632147

998. MAR05963
   cysteine [cytosol] + histidine [extracellular] -> cysteine [extracellular] + histidine [cytosol]
   Genes: SLC7A9 and SLC7A6 and SLC3A1
   Evidence: PMID 14770309, 14770310

999. MAR09599
   chloride [extracellular] + cysteine [extracellular] + 2 Na+ [extracellular] -> chloride [cytosol] + cysteine [cytosol] + 2 Na+ [cytosol]
   Genes: SLC6A9 or SLC6A14

1000. MAR05121
   cysteine [cytosol] -> cysteine [mitochondria]
   Evidence: PMID 911815, 12930836, 16288981

1001. Transport of L-Cysteine with Symport of Sodium And Antiport of Proton by Snat5 Transporter (MAR06887)
   cysteine [extracellular] + H+ [cytosol] + Na+ [extracellular] <-> cysteine [cytosol] + H+ [extracellular] + Na+ [cytosol]
   Genes: SLC38A5
   Evidence: PMID 12845534, 4652039, 18195088

1002. Cysteine Transport by B0At3 (MAR09876)
   chloride [extracellular] + cysteine [extracellular] + Na+ [extracellular] -> chloride [cytosol] + cysteine [cytosol] + Na+ [cytosol]
   Genes: CLTRN and SLC6A18

1003. MAR05840
   glutamine [extracellular] + histidine [cytosol] + Na+ [extracellular] -> glutamine [cytosol] + histidine [extracellular] + Na+ [cytosol]
   Genes: SLC7A6
   Evidence: PMID 14770309, 14770310

1004. MAR05724
   glutamine [cytosol] + leucine [extracellular] + Na+ [extracellular] -> glutamine [extracellular] + leucine [cytosol] + Na+ [cytosol]
   Genes: SLC7A6
   Evidence: PMID 14770309, 14770310

1005. MAR05625
   glutamine [extracellular] + leucine [cytosol] + Na+ [extracellular] -> glutamine [cytosol] + leucine [extracellular] + Na+ [cytosol]
   Genes: SLC7A6 or SLC7A5
   Evidence: PMID 14770309, 14770310

1006. MAR05739
   glutamine [cytosol] + Na+ [extracellular] + proline [extracellular] -> glutamine [extracellular] + Na+ [cytosol] + proline [cytosol]
   Genes: SLC7A6
   Evidence: PMID 14770309, 14770310

1007. MAR05626
   glutamine [extracellular] + Na+ [extracellular] + proline [cytosol] -> glutamine [cytosol] + Na+ [cytosol] + proline [extracellular]
   Genes: SLC7A6 or SLC7A5
   Evidence: PMID 14770309, 14770310

1008. MAR05769
   glutamine [cytosol] + Na+ [extracellular] + valine [extracellular] -> glutamine [extracellular] + Na+ [cytosol] + valine [cytosol]
   Genes: SLC7A6
   Evidence: PMID 14770309, 14770310

1009. MAR05628
   glutamine [extracellular] + Na+ [extracellular] + valine [cytosol] -> glutamine [cytosol] + Na+ [cytosol] + valine [extracellular]
   Genes: SLC7A6 or SLC7A5
   Evidence: PMID 14770309, 14770310

1010. MAR05784
   glutamine [cytosol] + Na+ [extracellular] + threonine [extracellular] -> glutamine [extracellular] + Na+ [cytosol] + threonine [cytosol]
   Genes: SLC7A6 or SLC1A5
   Evidence: PMID 14770309, 14770310

1011. MAR05629
   glutamine [extracellular] + Na+ [extracellular] + threonine [cytosol] -> glutamine [cytosol] + Na+ [cytosol] + threonine [extracellular]
   Genes: SLC7A6 or SLC1A5
   Evidence: PMID 14770309, 14770310

1012. MAR05799
   glutamine [cytosol] + homoserine [extracellular] + Na+ [extracellular] -> glutamine [extracellular] + homoserine [cytosol] + Na+ [cytosol]
   Genes: SLC7A6
   Evidence: PMID 14770309, 14770310

1013. MAR05630
   glutamine [extracellular] + homoserine [cytosol] + Na+ [extracellular] -> glutamine [cytosol] + homoserine [extracellular] + Na+ [cytosol]
   Genes: SLC7A6 or SLC7A5
   Evidence: PMID 14770309, 14770310

1014. MAR05814
   glutamine [cytosol] + isoleucine [extracellular] + Na+ [extracellular] -> glutamine [extracellular] + isoleucine [cytosol] + Na+ [cytosol]
   Genes: SLC7A6
   Evidence: PMID 14770309, 14770310

1015. MAR05631
   glutamine [extracellular] + isoleucine [cytosol] + Na+ [extracellular] -> glutamine [cytosol] + isoleucine [extracellular] + Na+ [cytosol]
   Genes: SLC7A6 or SLC7A5
   Evidence: PMID 14770309, 14770310